# Metabolic pathways - Streptomyces sp. HU2014 (part 4 of 4)
KEGG pathway sthu01100
Organism: Streptomyces sp. HU2014 (Prokaryotes > Bacteria > Actinomycetota > Streptomyces)
Projected from a reference pathway through KEGG orthologs, so not all of it need apply to this organism.
Only part of this genome's gene assignments is listed here.

[Further reactions]
Fumarate <=> L-Aspartate. L-Aspartate <=> Fumarate + Ammonia (R00490, EC 4.3.1.1). Catalysed by aspartate ammonia-lyase: aspA (M1P56_15275).
L-Glutamate <=> L-Glutamine. L-Glutamine + H2O <=> L-Glutamate + Ammonia (R00256, EC 3.5.1.2, 6.3.5.5). Catalysed by carbamoyl-phosphate synthase large subunit: carB; carbamoyl-phosphate synthase small subunit: carA; phosphoribosylformylglycinamidine synthase subunit PurQ / glutaminase: purQ.
L-Glutamate <=> D-Glutamate (R00260, EC 5.1.1.3). Catalysed by glutamate racemase: M1P56_20165.
2-Oxoglutarate <=> L-Glutamate. 2 L-Glutamate + NADP+ <=> L-Glutamine + 2-Oxoglutarate + NADPH + H+ (R00114, EC 1.4.1.13). Catalysed by glutamate synthase (NADPH) large chain: gltB.
Glyoxylate <=> 2-Hydroxy-3-oxopropanoate. 2 Glyoxylate <=> 2-Hydroxy-3-oxopropanoate + CO2 (R00013, EC 4.1.1.47). Catalysed by tartronate-semialdehyde synthase: gcl (M1P56_23805).
L-Threonine <=> L-2-Amino-3-oxobutanoic acid. L-Threonine + NAD+ <=> L-2-Amino-3-oxobutanoic acid + NADH + H+ (R01465, EC 1.1.1.103). Catalysed by threonine 3-dehydrogenase: tdh (M1P56_15290).
Acetaldehyde <=> Acetate. Acetaldehyde + NADP+ + H2O <=> Acetate + NADPH + H+ (R00711, EC 1.2.1.-). Catalysed by aldehyde dehydrogenase: M1P56_10180.
D-Alanine <=> D-Alanyl-D-alanine. ATP + 2 D-Alanine <=> ADP + Orthophosphate + D-Alanyl-D-alanine (R01150, EC 6.3.2.4). Catalysed by D-alanine-D-alanine ligase: M1P56_26725.
Pyruvate <=> Mercaptopyruvate. Mercaptopyruvate + Thioredoxin <=> Hydrogen sulfide + Pyruvate + Thioredoxin disulfide (R03105, EC 2.8.1.2). Catalysed by thiosulfate/3-mercaptopyruvate sulfurtransferase: M1P56_31465.
Phosphoenolpyruvate <=> Pyruvate. Nucleoside triphosphate + Pyruvate <=> NDP + Phosphoenolpyruvate (R02320, EC 2.7.1.40). Catalysed by pyruvate kinase: pyk.
Enolpyruvoyl-2-diphospho-5'-guanosine <=> Dehydro coenzyme F420-0. Enolpyruvoyl-2-diphospho-5'-guanosine + 7,8-Didemethyl-8-hydroxy-5-deazariboflavin <=> GMP + Dehydro coenzyme F420-0 (R12648, EC 2.7.8.28). Catalysed by LPPG:FO 2-phospho-L-lactate transferase: cofD.
2-Oxoglutarate <=> Succinyl-CoA. 2-Oxoglutarate + CoA + NAD+ <=> Succinyl-CoA + CO2 + NADH + H+ (R08549, EC 1.2.1.105). Catalysed by dihydrolipoyl dehydrogenase: lpdA; multifunctional 2-oxoglutarate metabolism enzyme: M1P56_28085.
D-Glutamate <=> D-Glutamine. D-Glutamine + H2O <=> D-Glutamate + Ammonia (R01579, EC 3.5.1.2). Catalysed by phosphoribosylformylglycinamidine synthase subunit PurQ / glutaminase: purQ.
2-Methylprop-2-enoyl-CoA <=> (S)-3-Hydroxyisobutyryl-CoA. 2-Methylprop-2-enoyl-CoA + H2O <=> (S)-3-Hydroxyisobutyryl-CoA (R04224, EC 4.2.1.17). Catalysed by enoyl-CoA hydratase: M1P56_27255.
(S)-Methylmalonate semialdehyde <=> L-3-Aminoisobutanoate. L-3-Aminoisobutanoate + 2-Oxoglutarate <=> (S)-Methylmalonate semialdehyde + L-Glutamate (R04188, EC 2.6.1.22). Catalysed by 4-aminobutyrate aminotransferase / (S)-3-amino-2-methylpropionate transaminase / 5-aminovalerate transaminase: gabT.
Itaconate <=> Itaconyl-CoA. ATP + Itaconate + CoA <=> ADP + Orthophosphate + Itaconyl-CoA (R02404, EC 6.2.1.5). Catalysed by succinyl-CoA synthetase alpha subunit: sucD; succinyl-CoA synthetase beta subunit: sucC.
D-Fructose 6-phosphate <=> D-Fructose 1,6-bisphosphate. Diphosphate + D-Fructose 6-phosphate <=> Orthophosphate + D-Fructose 1,6-bisphosphate (R00764, EC 2.7.1.90). Catalysed by ATP-dependent phosphofructokinase / diphosphate-dependent phosphofructokinase: M1P56_27465.
Guanosine 3'-diphosphate 5'-triphosphate <=> Guanosine 3',5'-bis(diphosphate). Guanosine 3'-diphosphate 5'-triphosphate + H2O <=> Guanosine 3',5'-bis(diphosphate) + Orthophosphate (R03409, EC 3.6.1.11, 3.6.1.40). Catalysed by exopolyphosphatase / guanosine-5'-triphosphate,3'-diphosphate pyrophosphatase: M1P56_02545.
GDP <=> GTP. GTP + Pyruvate <=> GDP + Phosphoenolpyruvate (R00430, EC 2.7.1.40). Catalysed by pyruvate kinase: pyk.
Guanine <=> GMP. GMP + Diphosphate <=> Guanine + 5-Phospho-alpha-D-ribose 1-diphosphate (R01229, EC 2.4.2.8). Catalysed by hypoxanthine phosphoribosyltransferase: hpt (M1P56_32015).
Xanthine <=> Xanthosine 5'-phosphate. Xanthosine 5'-phosphate + Diphosphate <=> Xanthine + 5-Phospho-alpha-D-ribose 1-diphosphate (R02142, EC 2.4.2.8). Catalysed by hypoxanthine phosphoribosyltransferase: hpt.
dGTP <=> dGMP. dGTP + H2O <=> dGMP + Diphosphate (R01855, EC 3.6.1.-). Catalysed by XTP/dITP diphosphohydrolase: rdgB (M1P56_03495).
Tetrahydrofolate <=> 10-Formyltetrahydrofolate. 10-Formyltetrahydrofolate + H2O <=> Formate + Tetrahydrofolate (R00944, EC 3.5.1.10). Catalysed by formyltetrahydrofolate deformylase: purU (M1P56_30590).
Tetrahydrofolate <=> 5,10-Methenyltetrahydrofolate. 5'-Phosphoribosylglycinamide + 5,10-Methenyltetrahydrofolate + H2O <=> 5'-Phosphoribosyl-N-formylglycinamide + Tetrahydrofolate (R04326, EC 2.1.2.2). Catalysed by phosphoribosylglycinamide formyltransferase 1: purN.
Thiosulfate <=> Sulfite. Thiosulfate + Cyanide ion <=> Sulfite + Thiocyanate (R01931, EC 2.8.1.1). Catalysed by thiosulfate/3-mercaptopyruvate sulfurtransferase: M1P56_31465.
dATP <=> dADP. dATP + Pyruvate <=> dADP + Phosphoenolpyruvate (R01138, EC 2.7.1.40). Catalysed by pyruvate kinase: pyk.
Cob(I)yrinate a,c diamide <=> Adenosyl cobyrinate a,c diamide. Cob(I)yrinate a,c diamide + ATP <=> Adenosyl cobyrinate a,c diamide + Triphosphate (R05220, EC 2.5.1.17). Catalysed by cob(I)alamin adenosyltransferase: cobO.
IMP <=> Hypoxanthine. IMP + Diphosphate <=> Hypoxanthine + 5-Phospho-alpha-D-ribose 1-diphosphate (R01132, EC 2.4.2.8). Catalysed by hypoxanthine phosphoribosyltransferase: hpt.
Dimethylallyl diphosphate <=> tRNA containing 6-isopentenyladenosine. Dimethylallyl diphosphate + tRNA adenine <=> Diphosphate + tRNA containing 6-isopentenyladenosine (R01122, EC 2.5.1.75). Catalysed by tRNA dimethylallyltransferase: miaA (M1P56_25825).
3-Methyl-2-oxobutanoic acid <=> [Dihydrolipoyllysine-residue (2-methylpropanoyl)transferase] S-(2-methylpropanoyl)dihydrolipoyllysine. 3-Methyl-2-oxobutanoic acid + Enzyme N6-(lipoyl)lysine <=> [Dihydrolipoyllysine-residue (2-methylpropanoyl)transferase] S-(2-methylpropanoyl)dihydrolipoyllysine + CO2 (R01701, EC 1.2.4.4). Catalysed by 2-oxoisovalerate dehydrogenase E1 component subunit alpha: pdhA.
2-Oxobutanoate <=> 2-(alpha-Hydroxypropyl)thiamine diphosphate. 2-Oxobutanoate + Thiamin diphosphate <=> 2-(alpha-Hydroxypropyl)thiamine diphosphate + CO2 (R10996, EC 1.2.4.4). Catalysed by 2-oxoisovalerate dehydrogenase E1 component subunit alpha: pdhA.
2-(alpha-Hydroxypropyl)thiamine diphosphate <=> Enzyme N6-(S-propyldihydrolipoyl)lysine. 2-(alpha-Hydroxypropyl)thiamine diphosphate + Enzyme N6-(lipoyl)lysine <=> Enzyme N6-(S-propyldihydrolipoyl)lysine + Thiamin diphosphate (R10997, EC 1.2.4.4). Catalysed by 2-oxoisovalerate dehydrogenase E1 component subunit alpha: pdhA.
(S)-3-Methyl-2-oxopentanoic acid <=> [Dihydrolipoyllysine-residue (2-methylpropanoyl)transferase] S-(2-methylbutanoyl)dihydrolipoyllysine. (S)-3-Methyl-2-oxopentanoic acid + Enzyme N6-(lipoyl)lysine <=> [Dihydrolipoyllysine-residue (2-methylpropanoyl)transferase] S-(2-methylbutanoyl)dihydrolipoyllysine + CO2 (R04225, EC 1.2.4.4). Catalysed by 2-oxoisovalerate dehydrogenase E1 component subunit alpha: pdhA.
D-Fructose <=> D-Fructose 6-phosphate. ATP + D-Fructose <=> ADP + D-Fructose 6-phosphate (R00760, EC 2.7.1.4). Catalysed by fructokinase: M1P56_07275.
D-Fructose 1-phosphate <=> D-Fructose 1,6-bisphosphate. ATP + D-Fructose 1-phosphate <=> ADP + D-Fructose 1,6-bisphosphate (R13203, EC 2.7.1.56). Catalysed by 1-phosphofructokinase: pfkB (M1P56_01940).
D-Mannose <=> D-Mannose 6-phosphate. Protein N(pi)-phospho-L-histidine + D-Mannose <=> Protein histidine + D-Mannose 6-phosphate (R02630, EC 2.7.1.191). Catalysed by mannose PTS system EIIBCA component: M1P56_02965.
CDP <=> CMP. ATP + CMP <=> ADP + CDP (R00512, EC 2.7.4.25). Catalysed by CMP/dCMP kinase: cmk (M1P56_08070).
dCTP <=> dUTP. dCTP + H2O <=> dUTP + Ammonia (R02325, EC 3.5.4.13). Catalysed by dCTP deaminase: dcd (M1P56_34655).
dUDP <=> dUMP. ATP + dUMP <=> ADP + dUDP (R02098, EC 2.7.4.9). Catalysed by dTMP kinase: tmk.
Uroporphyrinogen I <=> Coproporphyrinogen I. Uroporphyrinogen I <=> Coproporphyrinogen I + 4 CO2 (R04972, EC 4.1.1.37). Catalysed by uroporphyrinogen decarboxylase: hemE.
Hydroxyproline <=> L-1-Pyrroline-3-hydroxy-5-carboxylate. Hydroxyproline + NAD+ <=> L-1-Pyrroline-3-hydroxy-5-carboxylate + NADH + H+ (R03291, EC 1.5.1.2). Catalysed by pyrroline-5-carboxylate reductase: proC.
Hydroxyproline <=> L-1-Pyrroline-3-hydroxy-5-carboxylate. Hydroxyproline + NADP+ <=> L-1-Pyrroline-3-hydroxy-5-carboxylate + NADPH + H+ (R03293, EC 1.5.1.2). Catalysed by pyrroline-5-carboxylate reductase: proC.
UMP <=> Uracil. UMP + Diphosphate <=> Uracil + 5-Phospho-alpha-D-ribose 1-diphosphate (R00966, EC 2.4.2.9). Catalysed by uracil phosphoribosyltransferase: upp (M1P56_32845); pyrimidine operon attenuation protein / uracil phosphoribosyltransferase: pyrR (M1P56_09540).
Thiamin diphosphate <=> Thiamin monophosphate. Thiamin diphosphate + H2O <=> Thiamin monophosphate + Orthophosphate (R00615, EC 3.6.1.-). Catalysed by ribosome biogenesis GTPase / thiamine phosphate phosphatase: rsgA.
1-Phosphatidyl-D-myo-inositol <=> Inositol 1-phosphate. 1-Phosphatidyl-D-myo-inositol + H2O <=> Inositol 1-phosphate + 1,2-Diacyl-sn-glycerol (R03332, EC 3.1.4.3). Catalysed by phospholipase C: M1P56_30650.
Links Ubiquinol and Ubiquinone. 2 Ubiquinol + Oxygen + 4 H+ <=> 2 Ubiquinone + 2 H2O + 4 H+ (R11325, EC 7.1.1.7). Catalysed by cytochrome bd ubiquinol oxidase subunit II: cydB (M1P56_33620).
L-Homocysteine <=> L-Methionine. S-Methyl-L-methionine + L-Homocysteine <=> 2 L-Methionine (R11063, EC 2.1.1.10). Catalysed by homocysteine S-methyltransferase: mmuM (M1P56_24825).
meso-2,6-Diaminoheptanedioate <=> UDP-N-acetylmuramoyl-L-alanyl-gamma-D-glutamyl-meso-2,6-diaminopimelate. ATP + UDP-N-acetylmuramoyl-L-alanyl-D-glutamate + meso-2,6-Diaminoheptanedioate <=> ADP + Orthophosphate + UDP-N-acetylmuramoyl-L-alanyl-gamma-D-glutamyl-meso-2,6-diaminopimelate (R02788, EC 6.3.2.13). Catalysed by UDP-N-acetylmuramoyl-L-alanyl-D-glutamate--2,6-diaminopimelate ligase: M1P56_06705.
UDP-N-acetylmuramoyl-L-alanyl-gamma-D-glutamyl-meso-2,6-diaminopimelate <=> UDP-N-acetylmuramoyl-L-alanyl-D-glutamyl-6-carboxy-L-lysyl-D-alanyl-D-alanine. ATP + UDP-N-acetylmuramoyl-L-alanyl-gamma-D-glutamyl-meso-2,6-diaminopimelate + D-Alanyl-D-alanine <=> ADP + Orthophosphate + UDP-N-acetylmuramoyl-L-alanyl-D-glutamyl-6-carboxy-L-lysyl-D-alanyl-D-alanine (R04617, EC 6.3.2.10). Catalysed by UDP-N-acetylmuramoyl-tripeptide--D-alanyl-D-alanine ligase: murF (M1P56_06710).
UDP-N-acetylmuramoyl-L-alanyl-D-glutamyl-6-carboxy-L-lysyl-D-alanyl-D-alanine <=> Undecaprenyl-diphospho-N-acetylmuramoyl-L-alanyl-D-glutamyl-meso-2,6-diaminopimeloyl-D-alanyl-D-alanine. UDP-N-acetylmuramoyl-L-alanyl-D-glutamyl-6-carboxy-L-lysyl-D-alanyl-D-alanine + di-trans,poly-cis-Undecaprenyl phosphate <=> UMP + Undecaprenyl-diphospho-N-acetylmuramoyl-L-alanyl-D-glutamyl-meso-2,6-diaminopimeloyl-D-alanyl-D-alanine (R05630, EC 2.7.8.13). Catalysed by phospho-N-acetylmuramoyl-pentapeptide-transferase: mraY (M1P56_06715).
alpha,alpha'-Trehalose 6-phosphate <=> alpha,alpha-Trehalose. alpha,alpha'-Trehalose 6-phosphate + H2O <=> alpha,alpha-Trehalose + Orthophosphate (R02778, EC 3.1.3.12). Catalysed by trehalose 6-phosphate phosphatase: otsB (M1P56_30975).
Cellulose <=> Cellodextrin. Cellulose + H2O <=> Cellulose + Cellodextrin (R11307, EC 3.2.1.4). Catalysed by endoglucanase: M1P56_03750, M1P56_12140.
Cellodextrin <=> Cellobiose (R11308, EC 3.2.1.4). Catalysed by endoglucanase: M1P56_03750, M1P56_12140.
O-Succinyl-L-homoserine <=> 2-Oxobutanoate. O-Succinyl-L-homoserine + H2O <=> 2-Oxobutanoate + Succinate + Ammonia (R00999, EC 2.5.1.48). Catalysed by cystathionine gamma-synthase: M1P56_29520.
O-Succinyl-L-homoserine <=> L-Homocysteine. O-Succinyl-L-homoserine + Hydrogen sulfide <=> L-Homocysteine + Succinate (R01288, EC 2.5.1.48). Catalysed by cystathionine gamma-synthase: M1P56_29520.
L-Formylkynurenine <=> Formylanthranilate. L-Formylkynurenine + H2O <=> Formylanthranilate + L-Alanine (R03936, EC 3.7.1.3). Catalysed by kynureninase: kynU.
Anthranilate <=> L-Kynurenine. L-Kynurenine + H2O <=> Anthranilate + L-Alanine (R00987, EC 3.7.1.3). Catalysed by kynureninase: kynU.
Nicotinate D-ribonucleotide <=> Deamino-NAD+. Deamino-NAD+ + H2O <=> AMP + Nicotinate D-ribonucleotide (R03004, EC 3.6.1.22). Catalysed by NAD+ diphosphatase: nudC (M1P56_28630).
dGDP <=> dGTP. dGTP + Pyruvate <=> dGDP + Phosphoenolpyruvate (R01858, EC 2.7.1.40). Catalysed by pyruvate kinase: pyk.
dGDP <=> dGMP. ATP + dGMP <=> ADP + dGDP (R02090, EC 2.7.4.8). Catalysed by guanylate kinase: gmk.
dCDP <=> dCMP. ATP + dCMP <=> ADP + dCDP (R01665, EC 2.7.4.25). Catalysed by CMP/dCMP kinase: cmk.
Links Enzyme N6-(lipoyl)lysine + 4-Methyl-2-oxopentanoate and [Dihydrolipoyllysine-residue (2-methylpropanoyl)transferase] S-(3-methylbutanoyl)dihydrolipoyllysine. 4-Methyl-2-oxopentanoate + Enzyme N6-(lipoyl)lysine <=> [Dihydrolipoyllysine-residue (2-methylpropanoyl)transferase] S-(3-methylbutanoyl)dihydrolipoyllysine + CO2 (R01702, EC 1.2.4.4). Catalysed by 2-oxoisovalerate dehydrogenase E1 component subunit alpha: pdhA.
L-Alanine <=> Pyruvate. L-Alanine + NAD+ + H2O <=> Pyruvate + Ammonia + NADH + H+ (R00396, EC 1.4.1.1). Catalysed by alanine dehydrogenase: ald (M1P56_08020).
L-Alanine <=> D-Alanine (R00401, EC 5.1.1.1). Catalysed by alanine racemase: alr (M1P56_01370).
Indole <=> L-Tryptophan. L-Serine + Indole <=> L-Tryptophan + H2O (R00674, EC 4.2.1.20). Catalysed by tryptophan synthase alpha chain: trpA.
Pyridoxal phosphate <=> Pyridoxamine phosphate. Pyridoxamine phosphate + H2O + Oxygen <=> Pyridoxal phosphate + Ammonia + Hydrogen peroxide (R00277, EC 1.4.3.5). Catalysed by pyridoxamine 5'-phosphate oxidase: pdxH.
7,8-Diaminononanoate <=> 8-Amino-7-(carboxyamino)nonanoate. 7,8-Diaminononanoate + CO2 <=> 8-Amino-7-(carboxyamino)nonanoate (R12933, EC 6.3.3.3). Catalysed by dethiobiotin synthetase: bioD.
3-Oxopimeloyl-CoA <=> Glutaryl-CoA. 3-Oxopimeloyl-CoA + CoA <=> Glutaryl-CoA + Acetyl-CoA (R05586, EC 2.3.1.16). Catalysed by acetyl-CoA acyltransferase: M1P56_21090.
Starch <=> Dextrin. Starch <=> Dextrin + Maltose (R02112, EC 3.2.1.1). Catalysed by maltose alpha-D-glucosyltransferase / alpha-amylase: treS (M1P56_27305).
Maltodextrin <=> Maltose. Maltodextrin + H2O <=> Maltose (R11262, EC 3.2.1.1). Catalysed by maltose alpha-D-glucosyltransferase / alpha-amylase: treS.
Maltose <=> alpha,alpha-Trehalose (R01557, EC 5.4.99.16). Catalysed by maltose alpha-D-glucosyltransferase / alpha-amylase: treS.
Maltose <=> D-Glucose. Amylose + n D-Glucose <=> n Maltose (R05196, EC 2.4.1.25). Catalysed by 4-alpha-glucanotransferase: malQ.
(GalNAc)2 (GlcA)1 (S)2 <=> DWA-2. G12336 + H2O <=> DWA-2 + N-Acetylgalactosamine 4-sulfate (R07825, EC 3.2.1.35). Catalysed by hyaluronoglucosaminidase: M1P56_04370.
D-Tagatose 6-phosphate <=> D-Tagatose 1,6-bisphosphate. D-Tagatose 6-phosphate + ATP <=> D-Tagatose 1,6-bisphosphate + ADP (R03236, EC 2.7.1.11). Catalysed by ATP-dependent phosphofructokinase / diphosphate-dependent phosphofructokinase: M1P56_27465.
Glycerone <=> Glycerone phosphate. Phosphoenolpyruvate + Glycerone <=> Pyruvate + Glycerone phosphate (R01012, EC 2.7.1.121). Catalysed by phosphoenolpyruvate---glycerone phosphotransferase subunit DhaK: dhaK (M1P56_20100).
Putrescine <=> 4-Aminobutyraldehyde. Putrescine + 2-Oxoglutarate <=> 4-Aminobutyraldehyde + L-Glutamate (R01155, EC 2.6.1.82). Catalysed by putrescine aminotransferase: M1P56_23235.
sn-Glycerol 3-phosphate <=> Glycerone phosphate. sn-Glycerol 3-phosphate + NAD+ <=> Glycerone phosphate + NADH + H+ (R00842, EC 1.1.1.94). Catalysed by glycerol-3-phosphate dehydrogenase (NAD(P)+): M1P56_26730.
sn-Glycerol 3-phosphate <=> Glycerone phosphate. sn-Glycerol 3-phosphate + NADP+ <=> Glycerone phosphate + NADPH + H+ (R00844, EC 1.1.1.94). Catalysed by glycerol-3-phosphate dehydrogenase (NAD(P)+): M1P56_26730.
sn-Glycerol 3-phosphate <=> Glycerol. ATP + Glycerol <=> ADP + sn-Glycerol 3-phosphate (R00847, EC 2.7.1.30). Catalysed by glycerol kinase: glpK (M1P56_08635), glpK (M1P56_10535).
N-Acetyl-D-glucosamine 6-phosphate <=> D-Glucosamine 6-phosphate. N-Acetyl-D-glucosamine 6-phosphate + H2O <=> D-Glucosamine 6-phosphate + Acetate (R02059, EC 3.5.1.25). Catalysed by N-acetylglucosamine-6-phosphate deacetylase: nagA (M1P56_31000).
N-Acetyl-D-glucosamine 6-phosphate <=> N-Acetylmuramic acid 6-phosphate. (R)-Lactate + N-Acetyl-D-glucosamine 6-phosphate <=> N-Acetylmuramic acid 6-phosphate + H2O (R08555, EC 4.2.1.126). Catalysed by N-acetylmuramic acid 6-phosphate etherase: murQ (M1P56_30930).
CDP-diacylglycerol <=> Phosphatidylglycerophosphate. CDP-diacylglycerol + sn-Glycerol 3-phosphate <=> CMP + Phosphatidylglycerophosphate (R01801, EC 2.7.8.5). Catalysed by CDP-diacylglycerol---glycerol-3-phosphate 3-phosphatidyltransferase: pgsA (M1P56_25955).
D-Glucose 6-phosphate <=> D-Fructose 6-phosphate (R00771, EC 5.3.1.9). Catalysed by glucose-6-phosphate isomerase: pgi.
D-Ornithine <=> D-Arginine. D-Arginine + H2O <=> D-Ornithine + Urea (R02458, EC 3.5.3.10). Catalysed by guanidinobutyrase / D-arginase: speB (M1P56_03995).
Cys-Gly <=> Glycine + L-Cysteine. Cys-Gly + H2O <=> L-Cysteine + Glycine (R00899, EC 3.4.11.2). Catalysed by aminopeptidase N: pepN (M1P56_04400), pepN (M1P56_04435), pepN (M1P56_07075).
R-S-Cysteinylglycine <=> S-Substituted L-cysteine. R-S-Cysteinylglycine + H2O <=> S-Substituted L-cysteine + Glycine (R04951, EC 3.4.11.2). Catalysed by aminopeptidase N: pepN.
Peptide <=> L-Proline. Peptide + H2O <=> L-Proline + Peptide (R00135, EC 3.4.11.5). Catalysed by proline iminopeptidase: pip (M1P56_15485).
4-Hydroxy-2-oxoglutarate <=> Glyoxylate. 4-Hydroxy-2-oxoglutarate <=> Pyruvate + Glyoxylate (R00470, EC 4.1.3.42). Catalysed by 2-dehydro-3-deoxyphosphogluconate aldolase / (4S)-4-hydroxy-2-oxoglutarate aldolase: eda.
L-Asparagine <=> L-Aspartate. ATP + L-Aspartate + L-Glutamine + H2O <=> AMP + Diphosphate + L-Asparagine + L-Glutamate (R00578, EC 6.3.5.4). Catalysed by asparagine synthase (glutamine-hydrolysing): asnB (M1P56_15645), M1P56_16285.
ITP <=> IMP. ITP + H2O <=> IMP + Diphosphate (R00720, EC 3.6.1.66). Catalysed by XTP/dITP diphosphohydrolase: rdgB.
ITP <=> IDP. ATP + IDP <=> ADP + ITP (R00722, EC 2.7.4.6). Catalysed by nucleoside-diphosphate kinase: ndk.
Cob(I)alamin <=> Cobamide coenzyme. ATP + Cob(I)alamin <=> Triphosphate + Cobamide coenzyme (R01492, EC 2.5.1.17). Catalysed by cob(I)alamin adenosyltransferase: cobO.
Pyridoxal <=> Pyridoxamine. Pyridoxamine + H2O + Oxygen <=> Pyridoxal + Ammonia + Hydrogen peroxide (R01710, EC 1.4.3.5). Catalysed by pyridoxamine 5'-phosphate oxidase: pdxH.
Pyridoxal <=> Pyridoxine. Pyridoxine + Oxygen <=> Pyridoxal + Hydrogen peroxide (R01711, EC 1.4.3.5). Catalysed by pyridoxamine 5'-phosphate oxidase: pdxH.
O-Acetyl-L-homoserine <=> L-Homocysteine. O-Acetyl-L-homoserine + Thiosulfate + Thioredoxin + H+ <=> L-Homocysteine + Sulfite + Thioredoxin disulfide + Acetate (R02026). Catalysed by cystathionine gamma-synthase: M1P56_29520.
Nicotinamide D-ribonucleotide <=> NAD+. NAD+ + H2O <=> AMP + Nicotinamide D-ribonucleotide (R00103, EC 3.6.1.22). Catalysed by NAD+ diphosphatase: nudC.
Nicotinamide D-ribonucleotide <=> NAD+. ATP + Nicotinamide D-ribonucleotide <=> Diphosphate + NAD+ (R00137, EC 2.7.7.18). Catalysed by nicotinate-nucleotide adenylyltransferase: nadD.
beta-D-Fructose 6-phosphate <=> alpha-D-Glucose 6-phosphate. alpha-D-Glucose 6-phosphate <=> beta-D-Fructose 6-phosphate (R02740, EC 5.3.1.9). Catalysed by glucose-6-phosphate isomerase: pgi.
2-Deoxy-D-ribose 5-phosphate <=> D-Glyceraldehyde 3-phosphate. 2-Deoxy-D-ribose 5-phosphate <=> D-Glyceraldehyde 3-phosphate + Acetaldehyde (R01066, EC 4.1.2.4). Catalysed by deoxyribose-phosphate aldolase: deoC (M1P56_29710).
3-Oxoacyl-[acyl-carrier protein] <=> (3R)-3-Hydroxyacyl-[acyl-carrier protein]. (3R)-3-Hydroxyacyl-[acyl-carrier protein] + NADP+ <=> 3-Oxoacyl-[acyl-carrier protein] + NADPH + H+ (R02767, EC 1.1.1.100). Catalysed by 3-oxoacyl-[acyl-carrier protein] reductase: fabG.
UDP-N-acetylmuramoyl-L-alanine <=> UDP-N-acetylmuramoyl-L-alanyl-D-glutamate. ATP + UDP-N-acetylmuramoyl-L-alanine + D-Glutamate <=> ADP + Orthophosphate + UDP-N-acetylmuramoyl-L-alanyl-D-glutamate (R02783, EC 6.3.2.9). Catalysed by UDP-N-acetylmuramoylalanine--D-glutamate ligase: murD (M1P56_06720).
UDP-N-acetylmuramoyl-L-alanyl-gamma-D-glutamyl-L-lysine <=> UDPMurNAc(oyl-L-Ala-D-gamma-Glu-L-Lys-D-Ala-D-Ala). ATP + UDP-N-acetylmuramoyl-L-alanyl-gamma-D-glutamyl-L-lysine + D-Alanyl-D-alanine <=> ADP + Orthophosphate + UDPMurNAc(oyl-L-Ala-D-gamma-Glu-L-Lys-D-Ala-D-Ala) (R04573, EC 6.3.2.10). Catalysed by UDP-N-acetylmuramoyl-tripeptide--D-alanyl-D-alanine ligase: murF.
UDPMurNAc(oyl-L-Ala-D-gamma-Glu-L-Lys-D-Ala-D-Ala) <=> MurAc(oyl-L-Ala-D-gamma-Glu-L-Lys-D-Ala-D-Ala)-diphospho-undecaprenol. UDPMurNAc(oyl-L-Ala-D-gamma-Glu-L-Lys-D-Ala-D-Ala) + di-trans,poly-cis-Undecaprenyl phosphate <=> UMP + MurAc(oyl-L-Ala-D-gamma-Glu-L-Lys-D-Ala-D-Ala)-diphospho-undecaprenol (R05629, EC 2.7.8.13). Catalysed by phospho-N-acetylmuramoyl-pentapeptide-transferase: mraY.
Undecaprenyl-diphospho-N-acetylmuramoyl-(N-acetylglucosamine)-L-alanyl-gamma-D-glutamyl-L-lysyl-D-alanyl-D-alanine <=> Undecaprenyl-diphospho-N-acetylmuramoyl-(N-acetylglucosamine)-L-alanyl-D-isoglutaminyl-L-lysyl-D-alanyl-D-alanine. ATP + Undecaprenyl-diphospho-N-acetylmuramoyl-(N-acetylglucosamine)-L-alanyl-gamma-D-glutamyl-L-lysyl-D-alanyl-D-alanine + Ammonia <=> ADP + Orthophosphate + Undecaprenyl-diphospho-N-acetylmuramoyl-(N-acetylglucosamine)-L-alanyl-D-isoglutaminyl-L-lysyl-D-alanyl-D-alanine (R05030, EC 6.3.5.13). Catalysed by lipid II isoglutaminyl synthase (glutamine-hydrolysing): M1P56_11320.
XTP <=> Xanthosine 5'-phosphate. XTP + H2O <=> Xanthosine 5'-phosphate + Diphosphate (R02720, EC 3.6.1.66). Catalysed by XTP/dITP diphosphohydrolase: rdgB.
Pantetheine <=> Pantetheine 4'-phosphate. ATP + Pantetheine <=> ADP + Pantetheine 4'-phosphate (R02971, EC 2.7.1.33). Catalysed by type I pantothenate kinase: coaA.
O-Acetyl-L-homoserine <=> L-Cystathionine. O-Acetyl-L-homoserine + L-Cysteine <=> L-Cystathionine + Acetate (R03217, EC 2.5.1.48). Catalysed by cystathionine gamma-synthase: M1P56_29520.
3-Carboxy-cis,cis-muconate <=> 3,4-Dihydroxybenzoate. 3,4-Dihydroxybenzoate + Oxygen <=> 3-Carboxy-cis,cis-muconate (R01631, EC 1.13.11.3). Catalysed by protocatechuate 3,4-dioxygenase, alpha subunit: pcaG (M1P56_24340); protocatechuate 3,4-dioxygenase, beta subunit: pcaH (M1P56_24345).
Cyanate <=> Carbamate. Cyanate + H+ + HCO3- <=> CO2 + Carbamate (R03546, EC 4.2.1.104). Catalysed by cyanate lyase: cynS (M1P56_17780).
Carbamate <=> Carbamoyl phosphate. ATP + Carbamate <=> ADP + Carbamoyl phosphate (R01395, EC 6.3.5.5). Catalysed by carbamoyl-phosphate synthase large subunit: carB; carbamoyl-phosphate synthase small subunit: carA.
D-Allose 6-phosphate <=> D-Allulose 6-phosphate (R09030, EC 5.3.1.6). Catalysed by ribose 5-phosphate isomerase B: M1P56_04485.
L-Selenocysteine <=> L-Alanine + Hydrogen selenide. L-Selenocysteine + Reduced acceptor <=> Hydrogen selenide + L-Alanine + Acceptor (R03599, EC 4.4.1.16). Catalysed by cysteine desulfurase / selenocysteine lyase: M1P56_09065.
Glutaminyl-tRNA <=> L-Glutamyl-tRNA(Gln). Glutaminyl-tRNA + L-Glutamate + Orthophosphate + ADP <=> L-Glutamyl-tRNA(Gln) + L-Glutamine + ATP + H2O (R03905, EC 6.3.5.7). Catalysed by aspartyl-tRNA(Asn)/glutamyl-tRNA(Gln) amidotransferase subunit B: gatB (M1P56_27080); aspartyl-tRNA(Asn)/glutamyl-tRNA(Gln) amidotransferase subunit C: gatC (M1P56_27095).
3-Hydroxyisovaleryl-CoA <=> 3-Methylcrotonyl-CoA. 3-Hydroxyisovaleryl-CoA <=> 3-Methylcrotonyl-CoA + H2O (R04137, EC 4.2.1.17). Catalysed by enoyl-CoA hydratase: M1P56_27255.
(2S,3S)-3-Hydroxy-2-methylbutanoyl-CoA <=> 2-Methylbut-2-enoyl-CoA. (2S,3S)-3-Hydroxy-2-methylbutanoyl-CoA <=> 2-Methylbut-2-enoyl-CoA + H2O (R04204, EC 4.2.1.17). Catalysed by enoyl-CoA hydratase: M1P56_27255.
O-1-Alk-1-enyl-2-acyl-sn-glycero-3-phosphoethanolamine <=> 1-Alkenyl-2-acylglycerol. O-1-Alk-1-enyl-2-acyl-sn-glycero-3-phosphoethanolamine + H2O <=> 1-Alkenyl-2-acylglycerol + Ethanolamine phosphate (R07381, EC 3.1.4.3). Catalysed by phospholipase C: M1P56_30650.
L-Selenocysteine <=> L-Selenocystathionine. O-Phosphorylhomoserine + L-Selenocysteine <=> L-Selenocystathionine + Orthophosphate (R04944, EC 2.5.1.48). Catalysed by cystathionine gamma-synthase: M1P56_29520.
Selenohomocysteine <=> L-Selenomethionine. Selenohomocysteine + 5-Methyltetrahydropteroyltri-L-glutamate <=> L-Selenomethionine + Tetrahydropteroyltri-L-glutamate (R09365, EC 2.1.1.13, 2.1.1.14). Catalysed by 5-methyltetrahydrofolate--homocysteine methyltransferase: metH; 5-methyltetrahydropteroyltriglutamate--homocysteine methyltransferase: metE.
L-Selenocysteine <=> L-Selenocystathionine. O-Succinyl-L-homoserine + L-Selenocysteine <=> L-Selenocystathionine + Succinate (R04946, EC 2.5.1.48). Catalysed by cystathionine gamma-synthase: M1P56_29520.
(S)-2-Aminobutanoate <=> 2-Oxobutanoate. (S)-2-Aminobutanoate + 2-Oxoglutarate <=> 2-Oxobutanoate + L-Glutamate (R10991, EC 2.6.1.42). Catalysed by branched-chain amino acid aminotransferase: M1P56_26915.
(S)-2-Aminobutanoate <=> gamma-L-Glutamyl-L-2-aminobutyrate. ATP + L-Glutamate + (S)-2-Aminobutanoate <=> ADP + Orthophosphate + gamma-L-Glutamyl-L-2-aminobutyrate (R10993, EC 6.3.2.2). Catalysed by glutamate---cysteine ligase: egtA.
gamma-L-Glutamyl-L-2-aminobutyrate <=> Ophthalmate. ATP + gamma-L-Glutamyl-L-2-aminobutyrate + Glycine <=> ADP + Orthophosphate + Ophthalmate (R10994, EC 6.3.2.3). Catalysed by glutathione synthase: gshB.

[Other genes on the map]
atpB (M1P56_27725): F-type H+-transporting ATPase subunit a [K02108]
atpE (M1P56_27720): F-type H+-transporting ATPase subunit c [K02110]
atpA (M1P56_27705): F-type H+/Na+-transporting ATPase subunit alpha [K02111; EC 7.1.2.2, 7.2.2.1]
atpD (M1P56_27695): F-type H+/Na+-transporting ATPase subunit beta [K02112; EC 7.1.2.2, 7.2.2.1]
M1P56_27690: F0F1 ATP synthase subunit epsilon [K02114]
ctaD (M1P56_06410): cytochrome c oxidase subunit I [K02274; EC 7.1.1.9]
ctaD (M1P56_08105): cytochrome c oxidase subunit I [K02274; EC 7.1.1.9]
coxB (M1P56_06405): cytochrome c oxidase subunit II [K02275; EC 7.1.1.9]
M1P56_06440: Rieske (2Fe-2S) protein [K03890; EC 7.1.1.8]
mrdA (M1P56_04650): penicillin-binding protein 2 [K05515; EC 3.4.16.4]
M1P56_30135: D-alanyl-D-alanine carboxypeptidase [K07258; EC 3.4.16.4]
M1P56_12990: cytochrome P450 [K21164]

[Modules complete in this genome]
Valine/isoleucine biosynthesis, pyruvate => valine / 2-oxobutanoate => isoleucine (M00019)
C10-C20 isoprenoid biosynthesis, bacteria (M00364)
C10-C20 isoprenoid biosynthesis, archaea (M00365)
Histidine biosynthesis, PRPP => histidine (M00026)
De novo purine biosynthesis, PRPP + glutamine => IMP (M00048)
Adenine ribonucleotide biosynthesis, IMP => ADP,ATP (M00049)
Ectoine biosynthesis, aspartate => ectoine (M00033)
beta-Oxidation, acyl-CoA synthesis (M00086)
NADH:quinone oxidoreductase, prokaryotes (M00144)
Succinate dehydrogenase, prokaryotes (M00149)
Citrate cycle, first carbon oxidation, oxaloacetate => 2-oxoglutarate (M00010)
Citrate cycle, second carbon oxidation, 2-oxoglutarate => oxaloacetate (M00011)
Glyoxylate cycle (M00012)
Glycolysis, core module involving three-carbon compounds (M00002)
Gluconeogenesis, oxaloacetate => fructose-6P (M00003)
Pentose phosphate pathway, oxidative phase, glucose-6P => ribulose-5P (M00006)
Glycolysis (Embden-Meyerhof pathway), glucose => pyruvate (M00001)
Glutathione biosynthesis, glutamate => glutathione (M00118)
Pentose phosphate pathway, non-oxidative phase, fructose-6P => ribose-5P (M00007)
Lysine biosynthesis, succinyl-DAP pathway, aspartate => lysine (M00016)
Coenzyme A biosynthesis, pantothenate => CoA (M00120)
Heme biosynthesis, plants and bacteria, glutamate => heme (M00121)
Cobalamin biosynthesis, cobyrinate a,c-diamide => cobalamin (M00122)
Biotin biosynthesis, pimeloyl-ACP/CoA => biotin (M00123)
C5 isoprenoid biosynthesis, non-mevalonate pathway (M00096)
Assimilatory sulfate reduction, sulfate => H2S (M00176)
Purine degradation, xanthine => urea (M00546)
Cytochrome bc1 complex respiratory unit (M00151)
Cytochrome c oxidase, prokaryotes (M00155)
Galactose degradation, Leloir pathway, galactose => alpha-D-glucose-1P (M00632)
UDP-Gal biosynthesis, Gal => UDP-Gal (M00554)
Isoleucine biosynthesis, threonine => 2-oxobutanoate => isoleucine (M00570)
F-type ATPase, prokaryotes and chloroplasts (M00157)
Phosphate acetyltransferase-acetate kinase pathway, acetyl-CoA => acetate (M00579)
Leucine biosynthesis, 2-oxoisovalerate => 2-oxoisocaproate (M00432)
Pyruvate oxidation, pyruvate => acetyl-CoA (M00307)
beta-Oxidation (M00087)
Lipoic acid biosynthesis, plants and bacteria, octanoyl-ACP => dihydrolipoyl-E2/H (M00881)
Pyrimidine deoxyribonucleotide biosynthesis, UDP => dTTP (M00938)
UDP-GlcNAc biosynthesis, prokaryotes, Fru-6P => UDP-GlcNAc (M00909)
Pyridoxal phosphate biosynthesis, R5P + glyceraldehyde-3P + glutamine => pyridoxal-P (M00916)
UDP-MurNAc biosynthesis, Fru-6P => UDP-MurNAc (M00995)
Ornithine-ammonia cycle (M00978)
GDP-Man biosynthesis, Fru-6P => GDP-Man (M01000)
